One subsystem of SRR9275357.asm1 (Gibbons-Lab/2021_microbiome_course_data), a genome-scale metabolic model of an organism or community that the file does not name: 6 reactions and 5 genes.
The model file names no subsystems; reactions are grouped by the subsystem or pathway that their identifiers have in BiGG, VMH, KEGG or MetaCyc, so a group may be only a fragment of its pathway.

reaction | equation | compartment | EC | gene rule | PMID
A6PAG | ATP + D-Galactose → ADP + D-Galactose 6-phosphate + H+ | cytosol | - | k141_79_1 | -
A6PAG2 | ATP + Beta D-Galactose → ADP + D-Galactose 6-phosphate + H+ | cytosol | - | k141_79_1 | -
ABFPT2 | ATP + Beta-D-fructose → ADP + D-Fructose 6-phosphate + H+ | cytosol | - | - | -
D Fructose 1 phosphate D glyceraldehyde 3 phosphate lyase | D-Fructose 1-phosphate ⇌ Dihydroxyacetone phosphate + D-Glyceraldehyde | cytosol | 4.1.2.13 | k141_63_79 | -
Mannose 1 phosphate guanylyltransferase | GTP + H+ + D-Mannose 1-phosphate → GDP-D-mannose + Diphosphate | cytosol | 2.7.7.13 | k141_57_53 | -
D sorbitol dehydrogenase  D fructose producing | Nicotinamide adenine dinucleotide + D-Sorbitol → D-Fructose + H+ + Nicotinamide adenine dinucleotide - reduced | cytosol | 1.1.1.14, 1.1.1.15 | k141_46_1 or k141_7_35 | -

Genes: k141_79_1, k141_63_79, k141_57_53, k141_46_1, k141_7_35

Subsystem: Fructose and mannose metabolism